Xylene degradation in Listeria monocytogenes serotype 1/2a (strain 08-5923)
Subsystem of Path2Models BMID000000141212, a genome-scale metabolic model of Listeria monocytogenes serotype 1/2a (strain 08-5923). It holds 3 reactions and 4 genes.
The model assigns no subsystems; reactions are grouped by the KEGG pathway of their KEGG reaction, so a group may be only a fragment of its pathway. Arrows are two-way because the pipeline did not curate directions.

1. acetaldehyde:NAD+ oxidoreductase (CoA-acetylating) (MNXR353_i), EC 1.2.1.10
   H(+) + NADH(2-) + acetyl-CoA(4-) <-> CoA + acetaldehyde + NAD(+)  (intracellular)
   Genes: LM5923_1733 or MetaCyc_GH7Z_1741_MONOMER

2. propanal:NAD+ oxidoreductase (CoA-acylating) (MNXR3606_i), EC 1.2.1.10, 1.2.1.27
   H(+) + NADH(2-) + propionyl-CoA(4-) <-> CoA + NAD(+) + propanal  (intracellular)
   Genes: LM5923_1191

3. 2-Hydroxy-5-methyl-cis,cis-muconate 2-Oxo-5-methyl-cis-muconate isomerase (MNXR30526_i), EC 5.3.2.-
   2-Hydroxy-5-methyl-cis,cis-muconate <-> 5-methyl-2-oxo-3-hexene-1,6-dioate  (intracellular)
   Genes: LM5923_2708